Rhodosporidium toruloides-GEM_v1.3.0 (ranaabarghout/kinGEMs): Reactions with no subsystem (part 1 of 6)
Organism: Rhodotorula toruloides NP11
976 reactions and 255 genes.

- ceramide-1 (C24) + H+ + NADPH + oxygen -> ceramide-2' (C24) + H2O + NADP(+) in the endoplasmic reticulum. ceramide-1 hydroxylase (24C) (EC 1.-.-.-), encoded by RHTO_04128. Rhea 33659; MetaNetX MNXR126668. Included by getModelFromHomology
- ceramide-1 (C26) + H+ + NADPH + oxygen -> ceramide-2' (C26) + H2O + NADP(+) in the endoplasmic reticulum. ceramide-1 hydroxylase (26C) (EC 1.-.-.-), encoded by RHTO_04128. Rhea 33603; MetaNetX MNXR126662. Included by getModelFromHomology
- ceramide-2 (C24) + H+ + NADPH + oxygen -> ceramide-3 (C24) + H2O + NADP(+) in the endoplasmic reticulum. ceramide-3 synthase (24C) (EC 1.-.-.-), encoded by RHTO_04128. Included by getModelFromHomology
- ceramide-3 (C24) + H+ + NADPH + oxygen -> ceramide-4 (C24) + H2O + NADP(+) in the endoplasmic reticulum. ceramide-4 synthase (24C) (EC 1.-.-.-), encoded by RHTO_04128. Included by getModelFromHomology
- ceramide-2 (C26) + H+ + NADPH + oxygen -> ceramide-3 (C26) + H2O + NADP(+) in the endoplasmic reticulum. ceramide-3 synthase (26C) (EC 1.-.-.-), encoded by RHTO_04128. Included by getModelFromHomology
- ceramide-3 (C26) + H+ + NADPH + oxygen -> ceramide-4 (C26) + H2O + NADP(+) in the endoplasmic reticulum. ceramide-4 synthase (26C) (EC 1.-.-.-), encoded by RHTO_04128. Included by getModelFromHomology
- ethyl acetate + H2O -> acetate + ethanol + H+ in the cytoplasm. ethyl acetate-hydrolyzing esterase (EC 3.1.-.-), encoded by RHTO_02861. MetaNetX MNXR121010. Identified from homology, manual curation
- hydrogen peroxide + TRX1 -> 2 H2O + TRX1 disulphide in the mitochondrion. hydrogen peroxide reductase (thioredoxin) (EC 1.11.1.15), encoded by RHTO_06930 and RHTO_05321. MetaNetX MNXR104815. Included by getModelFromHomology
- H+ + NADH + ubiquinone-6 -> NAD + ubiquinol-6 in the mitochondrion. NADH:ubiquinone oxidoreductase (EC 1.6.5.9), encoded by RHTO_00388. MetaNetX MNXR101868;MNXR101869. Included by getModelFromHomology
- 5-formyltetrahydrofolic acid + ATP + H2O -> 10-formyl-THF + ADP + H+ + phosphate in the cytoplasm. 5-formyltetrahydrofolate:10-formyltetrahydrofolate isomerase, encoded by RHTO_04964. MetaNetX MNXR99671. Included by getModelFromHomology
- 10-formyl-THF + H+ -> 5,10-methenyl-THF + H2O in the cytoplasm. r_0725_reverse, encoded by RHTO_02988.
- 5,10-methenyl-THF + NADPH -> 5,10-methylenetetrahydrofolate + NADP(+) in the cytoplasm. r_0732_reverse, encoded by RHTO_02988.
- 5,10-methylenetetrahydrofolate + H2O + L-glycine -> L-serine + THF in the cytoplasm. r_0502_reverse, encoded by RHTO_04131.
- phosphoribosyl-formamido-carboxamide + THF -> 10-formyl-THF + AICAR in the cytoplasm. r_0912_reverse, encoded by RHTO_04819.
- NADP(+) + (S)-benzoin -> H+ + NADPH + benzil in the cytoplasm. Benzil reductase ((S)-benzoin forming) IRC24 (EC 1.1.1.320) (Increased recombination centers protein 24), encoded by RHTO_00459. Rhea 25968; KEGG R09932; MetaNetX MNXR113329. Included by getModelFromHomology
- H+ + NADPH + benzil -> NADP(+) + (S)-benzoin in the cytoplasm. r_4198_reverse, encoded by RHTO_00459.
- NADP(+) + 2 1,4-benzosemiquinone -> H+ + NADPH + 2 quinone in the cytoplasm. r_4158_reverse, encoded by RHTO_01826.
- H+ + NADPH + 2 quinone -> NADP(+) + 2 1,4-benzosemiquinone in the cytoplasm. NADPH2:quinone oxidoreductase (EC 1.6.5.5), encoded by RHTO_01826. Included by getModelFromHomology
- NADP(+) + xylitol -> L-xylulose + H+ + NADPH in the cytoplasm. t_0882_reverse, encoded by RHTO_00373.
- L-xylulose + H+ + NADH -> L-arabinitol + NAD in the cytoplasm. t_0881_reverse, encoded by RHTO_01629.
- D-arabinitol + NADP(+) -> D-ribulose + NADPH + H+ in the cytoplasm. t_0884_reverse, encoded by RHTO_00373.
- D-ribulose + NADPH + H+ -> D-arabinitol + NADP(+) in the cytoplasm. D-arabinitol 2-dehydrogenase/D-ribulose reductase, encoded by RHTO_00373.
- D-arabinitol + NAD -> D-xylulose + NADH + H+ in the cytoplasm. t_0883_reverse, encoded by RHTO_07844.
- D-xylulose + NADH + H+ -> D-arabinitol + NAD in the cytoplasm. D-arabinitol 4-dehydrogenase, encoded by RHTO_07844.
- ATP + D-ribulose -> ADP + D-ribulose 5-phosphate + H+ in the cytoplasm. D-ribulokinase, encoded by RHTO_00950.
- H2O + hexadec-2-enoyl-CoA -> (S)-3-hydroxypalmitoyl-CoA in the peroxisome. 2-enoyl-CoA hydratase (3-hydroxyhexadecanoyl-CoA) (EC 1.1.1.n12, 4.2.1.119), encoded by RHTO_06581. Included by getModelFromHomology
- H2O + trans-hexacos-2-enoyl-CoA -> (S)-3-hydroxyhexacosanoyl-CoA in the peroxisome. 2-enoyl-CoA hydratase (3-hydroxyhexacosanoyl-CoA) (EC 1.1.1.n12, 4.2.1.119), encoded by RHTO_06581. Included by getModelFromHomology
- (S)-3-hydroxyhexacosanoyl-CoA + NAD -> 3-oxohexacosanoyl-CoA + H+ + NADH in the peroxisome. 3-hydroxyacyl-CoA dehydrogenase (3-oxohexacosanoyl-CoA) (EC 1.1.1.n12, 4.2.1.119), encoded by RHTO_06581. Included by getModelFromHomology
- H2O + trans-hex-2-enoyl-CoA -> (R)-3-hydroxyhexanoyl-CoA in the peroxisome. 2-enoyl-CoA hydratase (3-hydroxyhexanoyl-CoA) (EC 1.1.1.n12, 4.2.1.119), encoded by RHTO_06581. Rhea 46720; MetaNetX MNXR128558. Included by getModelFromHomology
- NAD + (R)-3-hydroxyhexanoyl-CoA -> H+ + NADH + 3-oxohexanoyl-CoA in the peroxisome. 3-hydroxyacyl-CoA dehydrogenase (3-oxohexanoyl-CoA) (EC 1.1.1.n12, 4.2.1.119), encoded by RHTO_06581. Rhea 45828; MetaNetX MNXR128399. Included by getModelFromHomology
- H2O + trans-icos-2-enoyl-CoA -> (R)-3-hydroxyicosanoyl-CoA in the peroxisome. 2-enoyl-CoA hydratase (3-hydroxyicosanoyl-CoA) (EC 1.1.1.n12, 4.2.1.119), encoded by RHTO_06581. Included by getModelFromHomology
- NAD + (R)-3-hydroxyicosanoyl-CoA -> H+ + NADH + 3-oxoicosanoyl-CoA in the peroxisome. 3-hydroxyacyl-CoA dehydrogenase (3-oxoicosanoyl-CoA) (EC 1.1.1.n12, 4.2.1.119), encoded by RHTO_06581. Included by getModelFromHomology
- H2O + trans-2,cis-9-hexadecadienoyl-CoA -> (R)-3-hydroxy-cis-hexadec-9-enoyl-CoA in the peroxisome. 2-enoyl-CoA hydratase (3-hydroxy-cis-hexadec-9-enoyl-CoA) (EC 1.1.1.n12, 4.2.1.119), encoded by RHTO_06581. Included by getModelFromHomology
- NAD + (R)-3-hydroxy-cis-hexadec-9-enoyl-CoA -> H+ + NADH + 3-oxo-cis-hexadec-9-enoyl-CoA in the peroxisome. 3-hydroxyacyl-CoA dehydrogenase (3-oxo-cis-hexadec-9-enoyl-CoA) (EC 1.1.1.n12, 4.2.1.119), encoded by RHTO_06581. Included by getModelFromHomology
- H2O + trans-2,cis-7-tetradecadienoyl-CoA -> (R)-3-hydroxy-cis-tetradec-7-enoyl-CoA in the peroxisome. 2-enoyl-CoA hydratase (3-hydroxy-cis-tetradec-7-enoyl-CoA) (EC 1.1.1.n12, 4.2.1.119), encoded by RHTO_06581. Included by getModelFromHomology
- NAD + (R)-3-hydroxy-cis-tetradec-7-enoyl-CoA -> H+ + NADH + 3-oxo-cis-tetradec-7-enoyl-CoA in the peroxisome. 3-hydroxyacyl-CoA dehydrogenase (3-oxo-cis-tetradec-7-enoyl-CoA) (EC 1.1.1.n12, 4.2.1.119), encoded by RHTO_06581. Included by getModelFromHomology
- H2O + trans-2,cis-5-dodecadienoyl-CoA -> (R)-3-hydroxy-cis-dodec-5-enoyl-CoA in the peroxisome. 2-enoyl-CoA hydratase (3-hydroxy-cis-dodec-5-enoyl-CoA) (EC 1.1.1.n12, 4.2.1.119), encoded by RHTO_06581. Included by getModelFromHomology
- NAD + (R)-3-hydroxy-cis-dodec-5-enoyl-CoA -> H+ + NADH + 3-oxo-cis-dodec-5-enoyl-CoA in the peroxisome. 3-hydroxyacyl-CoA dehydrogenase (3-oxo-cis-dodec-5-enoyl-CoA) (EC 1.1.1.n12, 4.2.1.119), encoded by RHTO_06581. Included by getModelFromHomology
- H2O + trans-2,cis-9-octadecadienoyl-CoA -> (R)-3-hydroxy-cis-octadec-9-enoyl-CoA in the peroxisome. 2-enoyl-CoA hydratase (3-hydroxy-cis-octadec-9-enoyl-CoA) (EC 1.1.1.n12, 4.2.1.119), encoded by RHTO_06581. Included by getModelFromHomology
- NAD + (R)-3-hydroxy-cis-octadec-9-enoyl-CoA -> H+ + NADH + 3-oxo-cis-octadec-9-enoyl-CoA in the peroxisome. 3-hydroxyacyl-CoA dehydrogenase (3-oxo-cis-octadec-9-enoyl-CoA) (EC 1.1.1.n12, 4.2.1.119), encoded by RHTO_06581. Included by getModelFromHomology
- H2O + trans-2,cis-7-hexadecadienoyl-CoA -> (R)-3-hydroxy-cis-hexadec-7-enoyl-CoA in the peroxisome. 2-enoyl-CoA hydratase (3-hydroxy-cis-hexadec-7-enoyl-CoA) (EC 1.1.1.n12, 4.2.1.119), encoded by RHTO_06581. Included by getModelFromHomology
- NAD + (R)-3-hydroxy-cis-hexadec-7-enoyl-CoA -> H+ + NADH + 3-oxo-cis-hexadec-7-enoyl-CoA in the peroxisome. 3-hydroxyacyl-CoA dehydrogenase (3-oxo-cis-hexadec-7-enoyl-CoA) (EC 1.1.1.n12, 4.2.1.119), encoded by RHTO_06581. Included by getModelFromHomology
- H2O + trans-2,cis-5-tetradecadienoyl-CoA -> (R)-3-hydroxy-cis-tetradec-5-enoyl-CoA in the peroxisome. 2-enoyl-CoA hydratase (3-hydroxy-cis-tetradec-5-enoyl-CoA) (EC 1.1.1.n12, 4.2.1.119), encoded by RHTO_06581. Included by getModelFromHomology
- NAD + (R)-3-hydroxy-cis-tetradec-5-enoyl-CoA -> H+ + NADH + 3-oxo-cis-tetradec-5-enoyl-CoA in the peroxisome. 3-hydroxyacyl-CoA dehydrogenase (3-oxo-cis-tetradec-5-enoyl-CoA) (EC 1.1.1.n12, 4.2.1.119), encoded by RHTO_06581. Included by getModelFromHomology
- 3-hydroxyoctadecanoyl-CoA + NAD -> 3-oxooctadecanoyl-CoA + H+ + NADH in the peroxisome. 3-hydroxyacyl-CoA dehydrogenase (3-oxooctadecanoyl-CoA) (EC 1.1.1.n12, 4.2.1.119), encoded by RHTO_06581. Rhea 35275; MetaNetX MNXR126787. Included by getModelFromHomology
- NAD + (R)-3-hydroxybutanoyl-CoA -> H+ + NADH + acetoacetyl-CoA in the peroxisome. 3-hydroxyacyl-CoA dehydrogenase (3-oxobutanoyl-CoA) (EC 1.1.1.n12, 4.2.1.119), encoded by RHTO_06581. MetaNetX MNXR137466. Included by getModelFromHomology
- NAD + (R)-3-hydroxydocosanoyl-CoA -> H+ + NADH + 3-oxodocosanoyl-CoA in the peroxisome. 3-hydroxyacyl-CoA dehydrogenase (3-oxodocosanoyl-CoA) (EC 1.1.1.n12, 4.2.1.119), encoded by RHTO_06581. Included by getModelFromHomology
- NAD + (R)-3-hydroxytetracosanoyl-CoA -> H+ + NADH + 3-oxotetracosanoyl-CoA in the peroxisome. 3-hydroxyacyl-CoA dehydrogenase (3-oxotetracosanoyl-CoA) (EC 1.1.1.n12, 4.2.1.119), encoded by RHTO_06581. Included by getModelFromHomology
- glycerol 3-phosphate + palmitoyl-CoA -> CoA + 1-acyl-sn-glycerol 3-phosphate (16:0) in the lipid particle. glycerol-3-phosphate acyltransferase (16:0), lipid particle, encoded by RHTO_04314. MetaNetX MNXR141740.
- oleoyl-CoA + 1-acyl-sn-glycerol 3-phosphate (16:0) -> CoA + phosphatidate (1-16:0, 2-18:1) in the lipid particle. 1-acyl-sn-glycerol-3-phosphate acyltransferase (1-16:0, 2-18:1), lipid particle, encoded by RHTO_05332 or RHTO_06718.
- linoleoyl-CoA + 1-acyl-sn-glycerol 3-phosphate (16:0) -> phosphatidate (1-16:0, 2-18:2) + CoA in the lipid particle. 1-acyl-sn-glycerol-3-phosphate acyltransferase (1-16:0, 2-18:2), lipid particle, encoded by RHTO_05332 or RHTO_06718.
- linolenoyl-CoA + 1-acyl-sn-glycerol 3-phosphate (16:0) -> phosphatidate (1-16:0, 2-18:3) + CoA in the lipid particle. 1-acyl-sn-glycerol-3-phosphate acyltransferase (1-16:0, 2-18:3), lipid particle, encoded by RHTO_05332 or RHTO_06718.
- glycerol 3-phosphate + stearoyl-CoA -> CoA + 1-acyl-sn-glycerol 3-phosphate (18:0) in the lipid particle. glycerol-3-phosphate acyltransferase (18:0), lipid particle, encoded by RHTO_04314.
- oleoyl-CoA + 1-acyl-sn-glycerol 3-phosphate (18:0) -> CoA + phosphatidate (1-18:0, 2-18:1) in the lipid particle. 1-acyl-sn-glycerol-3-phosphate acyltransferase (1-18:0, 2-18:1), lipid particle, encoded by RHTO_05332 or RHTO_06718.
- linoleoyl-CoA + 1-acyl-sn-glycerol 3-phosphate (18:0) -> phosphatidate (1-18:0, 2-18:2) + CoA in the lipid particle. 1-acyl-sn-glycerol-3-phosphate acyltransferase (1-18:0, 2-18:2), lipid particle, encoded by RHTO_05332 or RHTO_06718.
- linolenoyl-CoA + 1-acyl-sn-glycerol 3-phosphate (18:0) -> phosphatidate (1-18:0, 2-18:3) + CoA in the lipid particle. 1-acyl-sn-glycerol-3-phosphate acyltransferase (1-18:0, 2-18:3), lipid particle, encoded by RHTO_05332 or RHTO_06718.
- dihydroxyacetone phosphate + palmitoyl-CoA -> CoA + acylglycerone phosphate (16:0) in the lipid particle. dihydroxyacetone phosphate acyltransferase (16:0), lipid particle, encoded by RHTO_04314. Rhea 40715; MetaNetX MNXR127626.
- H+ + acylglycerone phosphate (16:0) + NADPH -> 1-acyl-sn-glycerol 3-phosphate (16:0) + NADP(+) in the lipid particle. acyl dhap reductase (16:0), lipid particle, encoded by RHTO_03193. KEGG R03357; MetaNetX MNXR139189.
- dihydroxyacetone phosphate + stearoyl-CoA -> CoA + acylglycerone phosphate (18:0) in the lipid particle. dihydroxyacetone phosphate acyltransferase (18:0), lipid particle, encoded by RHTO_04314.
- H+ + acylglycerone phosphate (18:0) + NADPH -> 1-acyl-sn-glycerol 3-phosphate (18:0) + NADP(+) in the lipid particle. acyl dhap reductase (18:0), lipid particle, encoded by RHTO_03193.
- H+ + phosphatidyl-L-serine (1-16:0, 2-18:1) -> CO2 + phosphatidylethanolamine (1-16:0, 2-18:1) in the mitochondrial membrane. PS decarboxylase (1-16:0, 2-18:1), mitochondrial membrane, encoded by RHTO_07994.
- H+ + phosphatidyl-L-serine (1-18:0, 2-18:1) -> CO2 + phosphatidylethanolamine (1-18:0, 2-18:1) in the mitochondrial membrane. PS decarboxylase (1-18:0, 2-18:1), mitochondrial membrane, encoded by RHTO_07994.
- H+ + phosphatidyl-L-serine (1-16:0, 2-18:1) -> CO2 + phosphatidylethanolamine (1-16:0, 2-18:1) in the vacuolar membrane. PS decarboxylase (1-16:0, 2-18:1), vacuolar membrane, encoded by RHTO_01587.
- H+ + phosphatidyl-L-serine (1-18:0, 2-18:1) -> CO2 + phosphatidylethanolamine (1-18:0, 2-18:1) in the vacuolar membrane. PS decarboxylase (1-18:0, 2-18:1), vacuolar membrane, encoded by RHTO_01587.
- 1-acylglycerophosphocholine (18:0) + oleoyl-CoA -> phosphatidylcholine (1-18:0, 2-18:1) + CoA in the mitochondrial membrane. lysoPC acyltransferase (1-18:0, 2-18:1), mitochondrial membrane, no gene assigned.
- ATP + 1-phosphatidyl-1D-myo-inositol (1-16:0, 2-18:1) -> H+ + ADP + 1-phosphatidyl-1D-myo-inositol 4-phosphate (1-16:0, 2-18:1) in the vacuolar membrane. phosphatidylinositol 4-kinase (1-16:0, 2-18:1), vacuolar membrane, encoded by RHTO_02338.
- ATP + 1-phosphatidyl-1D-myo-inositol (1-18:0, 2-18:1) -> H+ + ADP + 1-phosphatidyl-1D-myo-inositol 4-phosphate (1-18:0, 2-18:1) in the vacuolar membrane. phosphatidylinositol 4-kinase (1-18:0, 2-18:1), vacuolar membrane, encoded by RHTO_02338.
- ATP + 1-phosphatidyl-1D-myo-inositol (1-16:0, 2-18:1) -> ADP + H+ + 1-phosphatidyl-1D-myo-inositol 4-phosphate (1-16:0, 2-18:1) in the nucleus. phosphatidylinositol 4-kinase (1-16:0, 2-18:1), nucleus, encoded by RHTO_03971.
- ATP + 1-phosphatidyl-1D-myo-inositol 4-phosphate (1-16:0, 2-18:1) -> ADP + H+ + 1-phosphatidyl-1D-myo-inositol 4,5-bisphosphate (1-16:0, 2-18:1) in the nucleus. PI 4-P 5-kinase (1-16:0, 2-18:1), nucleus, encoded by RHTO_00646.
- H2O + 1-phosphatidyl-1D-myo-inositol 4,5-bisphosphate (1-16:0, 2-18:1) -> 1D-myo-inositol 1,4,5-trisphosphate + H+ + diglyceride (1-16:0, 2-18:1) in the nucleus. PI 4,5-P2 phospholipase C (1-16:0, 2-18:1), nucleus, encoded by RHTO_03876.
- ATP + 1-phosphatidyl-1D-myo-inositol (1-18:0, 2-18:1) -> ADP + H+ + 1-phosphatidyl-1D-myo-inositol 4-phosphate (1-18:0, 2-18:1) in the nucleus. phosphatidylinositol 4-kinase (1-18:0, 2-18:1), nucleus, encoded by RHTO_03971.
- ATP + 1-phosphatidyl-1D-myo-inositol 4-phosphate (1-18:0, 2-18:1) -> ADP + H+ + 1-phosphatidyl-1D-myo-inositol 4,5-bisphosphate (1-18:0, 2-18:1) in the nucleus. PI 4-P 5-kinase (1-18:0, 2-18:1), nucleus, encoded by RHTO_00646.
- H2O + 1-phosphatidyl-1D-myo-inositol 4,5-bisphosphate (1-18:0, 2-18:1) -> 1D-myo-inositol 1,4,5-trisphosphate + H+ + diglyceride (1-18:0, 2-18:1) in the nucleus. PI 4,5-P2 phospholipase C (1-18:0, 2-18:1), nucleus, encoded by RHTO_03876.
- ATP + 1-phosphatidyl-1D-myo-inositol (1-16:0, 2-18:1) -> H+ + ADP + 1-phosphatidyl-1D-myo-inositol 3-phosphate (1-16:0, 2-18:1) in the vacuolar membrane. phosphatidylinositol 3-kinase (1-16:0, 2-18:1), vacuolar membrane, encoded by RHTO_00351 and RHTO_02082.
- ATP + 1-phosphatidyl-1D-myo-inositol 3-phosphate (1-16:0, 2-18:1) -> H+ + ADP + 1-phosphatidyl-1D-myo-inositol 3,5-bisphosphate (1-16:0, 2-18:1) in the vacuolar membrane. PI 3-P 5-kinase (1-16:0, 2-18:1), vacuolar membrane, encoded by RHTO_03528.
- H2O + 1-phosphatidyl-1D-myo-inositol 3,5-bisphosphate (1-16:0, 2-18:1) -> phosphate + 1-phosphatidyl-1D-myo-inositol 3-phosphate (1-16:0, 2-18:1) in the vacuolar membrane. PI 3,5-P2 phosphatase (1-16:0, 2-18:1), vacuolar membrane, encoded by RHTO_02964.
- ATP + 1-phosphatidyl-1D-myo-inositol (1-18:0, 2-18:1) -> H+ + ADP + 1-phosphatidyl-1D-myo-inositol 3-phosphate (1-18:0, 2-18:1) in the vacuolar membrane. phosphatidylinositol 3-kinase (1-18:0, 2-18:1), vacuolar membrane, encoded by RHTO_00351 and RHTO_02082.
- ATP + 1-phosphatidyl-1D-myo-inositol 3-phosphate (1-18:0, 2-18:1) -> H+ + ADP + 1-phosphatidyl-1D-myo-inositol 3,5-bisphosphate (1-18:0, 2-18:1) in the vacuolar membrane. PI 3-P 5-kinase (1-18:0, 2-18:1), vacuolar membrane, encoded by RHTO_03528.
- H2O + 1-phosphatidyl-1D-myo-inositol 3,5-bisphosphate (1-18:0, 2-18:1) -> phosphate + 1-phosphatidyl-1D-myo-inositol 3-phosphate (1-18:0, 2-18:1) in the vacuolar membrane. PI 3,5-P2 phosphatase (1-18:0, 2-18:1), vacuolar membrane, encoded by RHTO_02964.
- H2O + phosphatidylcholine (1-16:0, 2-18:1) -> H+ + 1-acylglycerophosphocholine (16:0) + oleate in the cell envelope. PC phospholipase B (1-16:0, 2-18:1), cell envelope, encoded by RHTO_04785.
- H2O + 1-acylglycerophosphocholine (16:0) -> H+ + sn-glycero-3-phosphocholine + palmitate in the cell envelope. LPC phospholipase B (16:0), cell envelope, encoded by RHTO_04785.
- H2O + phosphatidylcholine (1-18:0, 2-18:1) -> H+ + 1-acylglycerophosphocholine (18:0) + oleate in the cell envelope. PC phospholipase B (1-18:0, 2-18:1), cell envelope, encoded by RHTO_04785.
- H2O + 1-acylglycerophosphocholine (18:0) -> H+ + sn-glycero-3-phosphocholine + stearate in the cell envelope. LPC phospholipase B (18:0), cell envelope, encoded by RHTO_04785.
- H2O + phosphatidylethanolamine (1-16:0, 2-18:1) -> H+ + oleate + 1-acylglycerophosphoethanolamine (16:0) in the cell envelope. PE phospholipase B (1-16:0, 2-18:1), cell envelope, encoded by RHTO_04785.
- H2O + 1-acylglycerophosphoethanolamine (16:0) -> H+ + palmitate + sn-glycero-3-phosphoethanolamine in the cell envelope. LPE phospholipase B (16:0), cell envelope, encoded by RHTO_04785.
- H2O + phosphatidylethanolamine (1-18:0, 2-18:1) -> H+ + oleate + 1-acylglycerophosphoethanolamine (18:0) in the cell envelope. PE phospholipase B (1-18:0, 2-18:1), cell envelope, encoded by RHTO_04785.
- H2O + 1-acylglycerophosphoethanolamine (18:0) -> H+ + stearate + sn-glycero-3-phosphoethanolamine in the cell envelope. LPE phospholipase B (18:0), cell envelope, encoded by RHTO_04785.
- H2O + phosphatidyl-L-serine (1-16:0, 2-18:1) -> H+ + oleate + 1-acylglycerophosphoserine (16:0) in the cell envelope. PS phospholipase B (1-16:0, 2-18:1), cell envelope, encoded by RHTO_04785.
- H2O + 1-acylglycerophosphoserine (16:0) -> H+ + palmitate + sn-glycero-3-phosphoserine in the cell envelope. LPS phospholipase B (16:0), cell envelope, encoded by RHTO_04785.
- H2O + phosphatidyl-L-serine (1-18:0, 2-18:1) -> H+ + oleate + 1-acylglycerophosphoserine (18:0) in the cell envelope. PS phospholipase B (1-18:0, 2-18:1), cell envelope, encoded by RHTO_04785.
- H2O + 1-acylglycerophosphoserine (18:0) -> H+ + stearate + sn-glycero-3-phosphoserine in the cell envelope. LPS phospholipase B (18:0), cell envelope, encoded by RHTO_04785.
- H2O + phosphatidylcholine (1-16:0, 2-18:1) -> choline + H+ + phosphatidate (1-16:0, 2-18:1) in the cell envelope. PC phospholipase D (1-16:0, 2-18:1), cell envelope, encoded by RHTO_05769.
- H2O + phosphatidylcholine (1-18:0, 2-18:1) -> choline + H+ + phosphatidate (1-18:0, 2-18:1) in the cell envelope. PC phospholipase D (1-18:0, 2-18:1), cell envelope, encoded by RHTO_05769.
- H2O + 1-phosphatidyl-1D-myo-inositol 3-phosphate (1-16:0, 2-18:1) -> phosphate + 1-phosphatidyl-1D-myo-inositol (1-16:0, 2-18:1) in the Golgi membrane. PI 3-P phosphatase (1-16:0, 2-18:1), Golgi membrane, encoded by RHTO_02964.
- ATP + 1-phosphatidyl-1D-myo-inositol (1-16:0, 2-18:1) -> H+ + ADP + 1-phosphatidyl-1D-myo-inositol 4-phosphate (1-16:0, 2-18:1) in the Golgi membrane. phosphatidylinositol 4-kinase (1-16:0, 2-18:1), Golgi membrane, encoded by RHTO_04987 and RHTO_03971.
- H2O + 1-phosphatidyl-1D-myo-inositol 4-phosphate (1-16:0, 2-18:1) -> phosphate + 1-phosphatidyl-1D-myo-inositol (1-16:0, 2-18:1) in the Golgi membrane. PI 4-P phosphatase (1-16:0, 2-18:1), Golgi membrane, encoded by RHTO_06596.
- H2O + 1-phosphatidyl-1D-myo-inositol 3-phosphate (1-18:0, 2-18:1) -> phosphate + 1-phosphatidyl-1D-myo-inositol (1-18:0, 2-18:1) in the Golgi membrane. PI 3-P phosphatase (1-18:0, 2-18:1), Golgi membrane, encoded by RHTO_02964.
- ATP + 1-phosphatidyl-1D-myo-inositol (1-18:0, 2-18:1) -> H+ + ADP + 1-phosphatidyl-1D-myo-inositol 4-phosphate (1-18:0, 2-18:1) in the Golgi membrane. phosphatidylinositol 4-kinase (1-18:0, 2-18:1), Golgi membrane, encoded by RHTO_04987 and RHTO_03971.
- H2O + 1-phosphatidyl-1D-myo-inositol 4-phosphate (1-18:0, 2-18:1) -> phosphate + 1-phosphatidyl-1D-myo-inositol (1-18:0, 2-18:1) in the Golgi membrane. PI 4-P phosphatase (1-18:0, 2-18:1), Golgi membrane, encoded by RHTO_06596.
- H2O + 1-phosphatidyl-1D-myo-inositol 3,5-bisphosphate (1-16:0, 2-18:1) -> phosphate + 1-phosphatidyl-1D-myo-inositol 3-phosphate (1-16:0, 2-18:1) in the cell envelope. PI 3,5-P2 phosphatase (1-16:0, 2-18:1), cell envelope, encoded by RHTO_02964.
- H2O + 1-phosphatidyl-1D-myo-inositol 3-phosphate (1-16:0, 2-18:1) -> 1-phosphatidyl-1D-myo-inositol (1-16:0, 2-18:1) + phosphate in the cell envelope. PI 3-P phosphatase (1-16:0, 2-18:1), cell envelope, encoded by RHTO_02964.
- ATP + 1-phosphatidyl-1D-myo-inositol (1-16:0, 2-18:1) -> H+ + ADP + 1-phosphatidyl-1D-myo-inositol 4-phosphate (1-16:0, 2-18:1) in the cell envelope. phosphatidylinositol 4-kinase (1-16:0, 2-18:1), cell envelope, encoded by RHTO_02338 or RHTO_02780 or RHTO_03971.
- ATP + 1-phosphatidyl-1D-myo-inositol 4-phosphate (1-16:0, 2-18:1) -> H+ + ADP + 1-phosphatidyl-1D-myo-inositol 4,5-bisphosphate (1-16:0, 2-18:1) in the cell envelope. PI 4-P 5-kinase (1-16:0, 2-18:1), cell envelope, encoded by RHTO_00646.
- 1-phosphatidyl-1D-myo-inositol 4,5-bisphosphate (1-16:0, 2-18:1) + H2O -> 1-phosphatidyl-1D-myo-inositol 4-phosphate (1-16:0, 2-18:1) + phosphate in the cell envelope. PI 4,5-P2 phosphatase (1-16:0, 2-18:1), cell envelope, encoded by RHTO_02964.
- 1-phosphatidyl-1D-myo-inositol 4-phosphate (1-16:0, 2-18:1) + H2O -> 1-phosphatidyl-1D-myo-inositol (1-16:0, 2-18:1) + phosphate in the cell envelope. PI 4-P phosphatase (1-16:0, 2-18:1), cell envelope, encoded by RHTO_02964.
- 1-phosphatidyl-1D-myo-inositol (1-16:0, 2-18:1) + H2O -> H+ + oleate + 1-acylglycerophosphoinositol (16:0) in the cell envelope. PI phospholipase B (1-16:0, 2-18:1), cell envelope, encoded by RHTO_04785.
- H2O + 1-acylglycerophosphoinositol (16:0) -> sn-glycero-3-phosphoinositol + H+ + palmitate in the cell envelope. LPI phospholipase B (16:0), cell envelope, encoded by RHTO_04785.
- H2O + 1-phosphatidyl-1D-myo-inositol 3,5-bisphosphate (1-18:0, 2-18:1) -> phosphate + 1-phosphatidyl-1D-myo-inositol 3-phosphate (1-18:0, 2-18:1) in the cell envelope. PI 3,5-P2 phosphatase (1-18:0, 2-18:1), cell envelope, encoded by RHTO_02964.
- H2O + 1-phosphatidyl-1D-myo-inositol 3-phosphate (1-18:0, 2-18:1) -> 1-phosphatidyl-1D-myo-inositol (1-18:0, 2-18:1) + phosphate in the cell envelope. PI 3-P phosphatase (1-18:0, 2-18:1), cell envelope, encoded by RHTO_02964.
- ATP + 1-phosphatidyl-1D-myo-inositol (1-18:0, 2-18:1) -> H+ + ADP + 1-phosphatidyl-1D-myo-inositol 4-phosphate (1-18:0, 2-18:1) in the cell envelope. phosphatidylinositol 4-kinase (1-18:0, 2-18:1), cell envelope, encoded by RHTO_02338 or RHTO_02780 or RHTO_03971.
- ATP + 1-phosphatidyl-1D-myo-inositol 4-phosphate (1-18:0, 2-18:1) -> H+ + ADP + 1-phosphatidyl-1D-myo-inositol 4,5-bisphosphate (1-18:0, 2-18:1) in the cell envelope. PI 4-P 5-kinase (1-18:0, 2-18:1), cell envelope, encoded by RHTO_00646.
- 1-phosphatidyl-1D-myo-inositol 4,5-bisphosphate (1-18:0, 2-18:1) + H2O -> 1-phosphatidyl-1D-myo-inositol 4-phosphate (1-18:0, 2-18:1) + phosphate in the cell envelope. PI 4,5-P2 phosphatase (1-18:0, 2-18:1), cell envelope, encoded by RHTO_02964.
- 1-phosphatidyl-1D-myo-inositol 4-phosphate (1-18:0, 2-18:1) + H2O -> 1-phosphatidyl-1D-myo-inositol (1-18:0, 2-18:1) + phosphate in the cell envelope. PI 4-P phosphatase (1-18:0, 2-18:1), cell envelope, encoded by RHTO_02964.
- 1-phosphatidyl-1D-myo-inositol (1-18:0, 2-18:1) + H2O -> H+ + oleate + 1-acylglycerophosphoinositol (18:0) in the cell envelope. PI phospholipase B (1-18:0, 2-18:1), cell envelope, encoded by RHTO_04785.
- H2O + 1-acylglycerophosphoinositol (18:0) -> sn-glycero-3-phosphoinositol + H+ + stearate in the cell envelope. LPI phospholipase B (18:0), cell envelope, encoded by RHTO_04785.
- H2O + 1-acyl-sn-glycerol 3-phosphate (16:0) -> phosphate + 1-monoglyceride (16:0) in the vacuolar membrane. lysoPA phosphatase (16:0), vacuolar membrane, encoded by RHTO_05653.
- H2O + 1-acyl-sn-glycerol 3-phosphate (18:0) -> phosphate + 1-monoglyceride (18:0) in the vacuolar membrane. lysoPA phosphatase (18:0), vacuolar membrane, encoded by RHTO_05653.
- H2O + episteryl palmitoleate -> H+ + palmitoleate + episterol in the lipid particle. episteryl ester hydrolase (16:1), lipid particle (EC 3.1.1.13), encoded by RHTO_01062. Included by getModelFromHomology
- H2O + episteryl oleate -> H+ + oleate + episterol in the lipid particle. episteryl ester hydrolase (18:1), lipid particle (EC 3.1.1.13), encoded by RHTO_01062. Included by getModelFromHomology
- H2O + fecosteryl palmitoleate -> fecosterol + H+ + palmitoleate in the lipid particle. fecosteryl ester hydrolase (16:1), lipid particle (EC 3.1.1.13), encoded by RHTO_01062. Included by getModelFromHomology
- H2O + fecosteryl oleate -> fecosterol + H+ + oleate in the lipid particle. fecosteryl ester hydrolase (18:1), lipid particle (EC 3.1.1.13), encoded by RHTO_01062. Included by getModelFromHomology
- H2O + lanosteryl palmitoleate -> H+ + palmitoleate + lanosterol in the lipid particle. lanosteryl ester hydrolase (16:1), lipid particle (EC 3.1.1.13), encoded by RHTO_01062. Included by getModelFromHomology
- H2O + zymosteryl palmitoleate -> H+ + zymosterol + palmitoleate in the lipid particle. zymosteryl ester hydrolase (16:1), lipid particle (EC 3.1.1.13), encoded by RHTO_01062. Included by getModelFromHomology
- H2O + zymosteryl oleate -> H+ + zymosterol + oleate in the lipid particle. zymosteryl ester hydrolase (18:1), lipid particle (EC 3.1.1.13), encoded by RHTO_01062. Included by getModelFromHomology
- H2O + zymosteryl palmitoleate -> H+ + zymosterol + palmitoleate in the cell envelope. zymosteryl ester hydrolase (16:1), cell envelope (EC 3.1.1.13), encoded by RHTO_01062. Included by getModelFromHomology
- H2O + zymosteryl oleate -> H+ + zymosterol + oleate in the cell envelope. zymosteryl ester hydrolase (18:1), cell envelope (EC 3.1.1.13), encoded by RHTO_01062. Included by getModelFromHomology
- H2O + alpha-D-mannoside -> alpha-D-mannopyranose + non glycosylated sugar acceptor in the vacuole. Alpha-mannosidase (EC 3.2.1.24) (Alpha-D-mannoside mannohydrolase), encoded by RHTO_00613. Included by getModelFromHomology
- ATP + (R)-Lipoate + Apoprotein -> AMP + diphosphate + Protein N6-(lipoyl)lysine in the cytoplasm. [lipoyl-carrier protein]-L-lysine:lipoate ligase (AMP-forming) (EC 6.3.1.20), encoded by RHTO_07201. KEGG R11143; MetaNetX MNXR114442. Included by getModelFromHomology
- H2O + ribonucleoside 5'-triphosphate -> diphosphate + H+ + ribonucleoside 5'-phosphate in the cytoplasm. nucleoside-triphosphate diphosphohydrolase (EC 3.6.1.9), encoded by RHTO_07202. Included by getModelFromHomology
- ammonium + ATP + Peptide diphthine -> AMP + diphosphate + H+ + Peptide diphthamide in the cytoplasm. diphthine:ammonia ligase (AMP-forming) (EC 6.3.1.14), encoded by RHTO_03687. KEGG R03613; MetaNetX MNXR108295. Included by getModelFromHomology
- S-sulfanyl-[L-cysteine desulfurase] + [disordered-form [Fe-S] cluster scaffold protein] -> S-sulfanyl-[cysteine desulfurase]-[disordered-form scaffold protein] complex in the mitochondrion. Iron sulfur cluster assembly protein 2, mitochondrial (Iron sulfur cluster scaffold protein 2), encoded by RHTO_06850. Included by getModelFromHomology
- linoleoyl-CoA + 1-acylglycerophosphocholine (18:0) -> phosphatidylcholine (1-18:0, 2-18:2) + CoA in the mitochondrial membrane. lysoPC acyltransferase (1-18:0, 2-18:2), mitochondrial membrane, no gene assigned.
- linolenoyl-CoA + 1-acylglycerophosphocholine (18:0) -> phosphatidylcholine (1-18:0, 2-18:3) + CoA in the mitochondrial membrane. lysoPC acyltransferase (1-18:0, 2-18:3), mitochondrial membrane, no gene assigned.
- phosphatidylcholine (1-16:0, 2-18:2) + H2O -> linoleate + H+ + 1-acylglycerophosphocholine (16:0) in the cell envelope. PC phospholipase B (1-16:0, 2-18:2), cell envelope, encoded by RHTO_04785.
- phosphatidylcholine (1-16:0, 2-18:3) + H2O -> linolenate + H+ + 1-acylglycerophosphocholine (16:0) in the cell envelope. PC phospholipase B (1-16:0, 2-18:3), cell envelope, encoded by RHTO_04785.
- phosphatidylcholine (1-18:0, 2-18:2) + H2O -> linoleate + H+ + 1-acylglycerophosphocholine (18:0) in the cell envelope. PC phospholipase B (1-18:0, 2-18:2), cell envelope, encoded by RHTO_04785.
- phosphatidylcholine (1-18:0, 2-18:3) + H2O -> linolenate + H+ + 1-acylglycerophosphocholine (18:0) in the cell envelope. PC phospholipase B (1-18:0, 2-18:3), cell envelope, encoded by RHTO_04785.
- phosphatidylcholine (1-16:0, 2-18:2) + H2O -> phosphatidate (1-16:0, 2-18:2) + choline + H+ in the cell envelope. PC phospholipase D (1-16:0, 2-18:2), cell envelope, encoded by RHTO_04526 or RHTO_05769.
- phosphatidylcholine (1-16:0, 2-18:3) + H2O -> phosphatidate (1-16:0, 2-18:3) + choline + H+ in the cell envelope. PC phospholipase D (1-16:0, 2-18:3), cell envelope, encoded by RHTO_04526 or RHTO_05769.
- phosphatidylcholine (1-18:0, 2-18:2) + H2O -> phosphatidate (1-18:0, 2-18:2) + choline + H+ in the cell envelope. PC phospholipase D (1-18:0, 2-18:2), cell envelope, encoded by RHTO_04526 or RHTO_05769.
- phosphatidylcholine (1-18:0, 2-18:3) + H2O -> phosphatidate (1-18:0, 2-18:3) + choline + H+ in the cell envelope. PC phospholipase D (1-18:0, 2-18:3), cell envelope, encoded by RHTO_04526 or RHTO_05769.
- phosphatidylethanolamine (1-16:0, 2-18:2) + H2O -> linoleate + H+ + 1-acylglycerophosphoethanolamine (16:0) in the cell envelope. PE phospholipase B (1-16:0, 2-18:2), cell envelope, encoded by RHTO_04785.
- phosphatidylethanolamine (1-16:0, 2-18:3) + H2O -> linolenate + H+ + 1-acylglycerophosphoethanolamine (16:0) in the cell envelope. PE phospholipase B (1-16:0, 2-18:3), cell envelope, encoded by RHTO_04785.
- phosphatidylethanolamine (1-18:0, 2-18:2) + H2O -> linoleate + H+ + 1-acylglycerophosphoethanolamine (18:0) in the cell envelope. PE phospholipase B (1-18:0, 2-18:2), cell envelope, encoded by RHTO_04785.
- phosphatidylethanolamine (1-18:0, 2-18:3) + H2O -> linolenate + H+ + 1-acylglycerophosphoethanolamine (18:0) in the cell envelope. PE phospholipase B (1-18:0, 2-18:3), cell envelope, encoded by RHTO_04785.
- 1-phosphatidyl-1D-myo-inositol (1-16:0, 2-18:2) + ATP -> 1-phosphatidyl-1D-myo-inositol 3-phosphate (1-16:0, 2-18:2) + H+ + ADP in the vacuolar membrane. phosphatidylinositol 3-kinase (1-16:0, 2-18:2), vacuolar membrane, encoded by RHTO_00351 and RHTO_02082.
- 1-phosphatidyl-1D-myo-inositol 3-phosphate (1-16:0, 2-18:2) + ATP -> 1-phosphatidyl-1D-myo-inositol 3,5-bisphosphate (1-16:0, 2-18:2) + H+ + ADP in the vacuolar membrane. PI 3-P 5-kinase (1-16:0, 2-18:2), vacuolar membrane, encoded by RHTO_03528.
- 1-phosphatidyl-1D-myo-inositol 3,5-bisphosphate (1-16:0, 2-18:2) + H2O -> 1-phosphatidyl-1D-myo-inositol 3-phosphate (1-16:0, 2-18:2) + phosphate in the vacuolar membrane. PI 3,5-P2 phosphatase (1-16:0, 2-18:2), vacuolar membrane, encoded by RHTO_02964.
- 1-phosphatidyl-1D-myo-inositol (1-16:0, 2-18:3) + ATP -> 1-phosphatidyl-1D-myo-inositol 3-phosphate (1-16:0, 2-18:3) + H+ + ADP in the vacuolar membrane. phosphatidylinositol 3-kinase (1-16:0, 2-18:3), vacuolar membrane, encoded by RHTO_00351 and RHTO_02082.
- 1-phosphatidyl-1D-myo-inositol 3-phosphate (1-16:0, 2-18:3) + ATP -> 1-phosphatidyl-1D-myo-inositol 3,5-bisphosphate (1-16:0, 2-18:3) + H+ + ADP in the vacuolar membrane. PI 3-P 5-kinase (1-16:0, 2-18:3), vacuolar membrane, encoded by RHTO_03528.
- 1-phosphatidyl-1D-myo-inositol 3,5-bisphosphate (1-16:0, 2-18:3) + H2O -> 1-phosphatidyl-1D-myo-inositol 3-phosphate (1-16:0, 2-18:3) + phosphate in the vacuolar membrane. PI 3,5-P2 phosphatase (1-16:0, 2-18:3), vacuolar membrane, encoded by RHTO_02964.
- 1-phosphatidyl-1D-myo-inositol (1-18:0, 2-18:2) + ATP -> 1-phosphatidyl-1D-myo-inositol 3-phosphate (1-18:0, 2-18:2) + H+ + ADP in the vacuolar membrane. phosphatidylinositol 3-kinase (1-18:0, 2-18:2), vacuolar membrane, encoded by RHTO_00351 and RHTO_02082.
- 1-phosphatidyl-1D-myo-inositol 3-phosphate (1-18:0, 2-18:2) + ATP -> 1-phosphatidyl-1D-myo-inositol 3,5-bisphosphate (1-18:0, 2-18:2) + H+ + ADP in the vacuolar membrane. PI 3-P 5-kinase (1-18:0, 2-18:2), vacuolar membrane, encoded by RHTO_03528.
- 1-phosphatidyl-1D-myo-inositol 3,5-bisphosphate (1-18:0, 2-18:2) + H2O -> 1-phosphatidyl-1D-myo-inositol 3-phosphate (1-18:0, 2-18:2) + phosphate in the vacuolar membrane. PI 3,5-P2 phosphatase (1-18:0, 2-18:2), vacuolar membrane, encoded by RHTO_02964.
- 1-phosphatidyl-1D-myo-inositol (1-18:0, 2-18:3) + ATP -> 1-phosphatidyl-1D-myo-inositol 3-phosphate (1-18:0, 2-18:3) + H+ + ADP in the vacuolar membrane. phosphatidylinositol 3-kinase (1-18:0, 2-18:3), vacuolar membrane, encoded by RHTO_00351 and RHTO_02082.